Pathway: Microbial metabolism in diverse environments - Xanthobacter dioxanivorans (part 1 of 3)
KEGG pathway xdi01120
Organism: Xanthobacter dioxanivorans (Prokaryotes > Bacteria > Alphaproteobacteria > Xanthobacter)
Genes are placed on KEGG's reference pathway by orthology. The organism may not use every step.
Class: Pathway map

[Reductive pentose phosphate cycle (Calvin cycle) (module M00165, complete in this genome)]
1) CO2 + D-Ribulose 1,5-bisphosphate <=> 3-Phospho-D-glycerate. D-Ribulose 1,5-bisphosphate + CO2 + H2O <=> 2 3-Phospho-D-glycerate (R00024, EC 4.1.1.39). Catalysed by ribulose-bisphosphate carboxylase large chain: EZH22_07030; ribulose-bisphosphate carboxylase small chain: EZH22_07025.
2) 3-Phospho-D-glycerate <=> 3-Phospho-D-glyceroyl phosphate. ATP + 3-Phospho-D-glycerate <=> ADP + 3-Phospho-D-glyceroyl phosphate (R01512, EC 2.7.2.3). Catalysed by phosphoglycerate kinase: EZH22_03030.
3) 3-Phospho-D-glyceroyl phosphate <=> D-Glyceraldehyde 3-phosphate. D-Glyceraldehyde 3-phosphate + Orthophosphate + NAD+ <=> 3-Phospho-D-glyceroyl phosphate + NADH + H+ (R01061, EC 1.2.1.12). Catalysed by glyceraldehyde 3-phosphate dehydrogenase (phosphorylating): gap (EZH22_03025).
4) D-Glyceraldehyde 3-phosphate <=> Glycerone phosphate (R01015, EC 5.3.1.1). Catalysed by triosephosphate isomerase (TIM): EZH22_20730.
5) D-Glyceraldehyde 3-phosphate + Glycerone phosphate <=> D-Fructose 1,6-bisphosphate. D-Fructose 1,6-bisphosphate <=> Glycerone phosphate + D-Glyceraldehyde 3-phosphate (R01068, EC 4.1.2.13). Catalysed by fructose-bisphosphate aldolase, class I: EZH22_03035; fructose-bisphosphate aldolase, class II: EZH22_07000.
6) D-Fructose 1,6-bisphosphate <=> D-Fructose 6-phosphate. D-Fructose 1,6-bisphosphate + H2O <=> D-Fructose 6-phosphate + Orthophosphate (R00762, EC 3.1.3.11). Catalysed by fructose-1,6-bisphosphatase I: EZH22_23930; fructose-1,6-bisphosphatase II / sedoheptulose-1,7-bisphosphatase: glpX (EZH22_18085).
7) D-Fructose 6-phosphate + D-Glyceraldehyde 3-phosphate <=> D-Erythrose 4-phosphate + D-Xylulose 5-phosphate (R01067, EC 2.2.1.1). Catalysed by transketolase: tkt (EZH22_03020), tkt (EZH22_07005).
8) D-Erythrose 4-phosphate + Glycerone phosphate <=> Sedoheptulose 1,7-bisphosphate. Sedoheptulose 1,7-bisphosphate <=> Glycerone phosphate + D-Erythrose 4-phosphate (R01829, EC 4.1.2.13). Catalysed by fructose-bisphosphate aldolase, class I: EZH22_03035; fructose-bisphosphate aldolase, class II: EZH22_07000.
9) From the product of step 7: D-Erythrose 4-phosphate + D-Fructose 6-phosphate <=> Sedoheptulose 7-phosphate + D-Glyceraldehyde 3-phosphate. Sedoheptulose 7-phosphate + D-Glyceraldehyde 3-phosphate <=> D-Erythrose 4-phosphate + D-Fructose 6-phosphate (R08575, EC 2.2.1.2). Catalysed by transaldolase: EZH22_15145.
10) From the product of step 8: Sedoheptulose 1,7-bisphosphate <=> Sedoheptulose 7-phosphate. Sedoheptulose 1,7-bisphosphate + H2O <=> Sedoheptulose 7-phosphate + Orthophosphate (R01845, EC 3.1.3.11, 3.1.3.37). Catalysed by fructose-1,6-bisphosphatase II / sedoheptulose-1,7-bisphosphatase: glpX.
11) Sedoheptulose 7-phosphate + D-Glyceraldehyde 3-phosphate <=> D-Ribose 5-phosphate + D-Xylulose 5-phosphate (R01641, EC 2.2.1.1). Catalysed by transketolase: tkt.
12) D-Ribose 5-phosphate <=> D-Ribulose 5-phosphate (R01056, EC 5.3.1.6). Catalysed by ribose 5-phosphate isomerase A: rpiA (EZH22_17275).
13) From the product of step 11: D-Xylulose 5-phosphate <=> D-Ribulose 5-phosphate. D-Ribulose 5-phosphate <=> D-Xylulose 5-phosphate (R01529, EC 5.1.3.1). Catalysed by ribulose-phosphate 3-epimerase: rpe (EZH22_06995).
14) D-Ribulose 5-phosphate <=> D-Ribulose 1,5-bisphosphate. ATP + D-Ribulose 5-phosphate <=> ADP + D-Ribulose 1,5-bisphosphate (R01523, EC 2.7.1.19). Catalysed by phosphoribulokinase: EZH22_07010.

[Trans-cinnamate degradation, trans-cinnamate => acetyl-CoA (module M00545, complete in this genome)]
1) trans-Cinnamate <=> cis-3-(3-Carboxyethenyl)-3,5-cyclohexadiene-1,2-diol. trans-Cinnamate + Oxygen + NADH + H+ <=> cis-3-(3-Carboxyethenyl)-3,5-cyclohexadiene-1,2-diol + NAD+ (R06783, EC 1.14.12.19). Catalysed by 3-phenylpropionate/trans-cinnamate dioxygenase ferredoxin reductase component: EZH22_00135, EZH22_00880, EZH22_02100, EZH22_13680, EZH22_21885.
2) cis-3-(3-Carboxyethenyl)-3,5-cyclohexadiene-1,2-diol <=> trans-2,3-Dihydroxycinnamate. Reaction R06785. No gene is listed for this step.
3) From the substrate of step 1: trans-Cinnamate => trans-3-Hydroxycinnamate. Reaction R06781. No gene is listed for this step.
4) trans-3-Hydroxycinnamate <=> trans-2,3-Dihydroxycinnamate. trans-3-Hydroxycinnamate + Oxygen + NADH + H+ <=> trans-2,3-Dihydroxycinnamate + H2O + NAD+ (R06787, EC 1.14.13.127). Catalysed by 3-(3-hydroxy-phenyl)propionate hydroxylase: EZH22_00705, EZH22_00720.
5) trans-2,3-Dihydroxycinnamate <=> 2-Hydroxy-6-ketononatrienedioate. trans-2,3-Dihydroxycinnamate + Oxygen <=> 2-Hydroxy-6-ketononatrienedioate (R06788, EC 1.13.11.16). Catalysed by 2,3-dihydroxyphenylpropionate 1,2-dioxygenase: EZH22_00065.
6) 2-Hydroxy-6-ketononatrienedioate <=> 2-Hydroxy-2,4-pentadienoate. 2-Hydroxy-6-ketononatrienedioate + H2O <=> 2-Hydroxy-2,4-pentadienoate + Fumarate (R06789, EC 3.7.1.14). Catalysed by 2-hydroxy-6-oxonona-2,4-dienedioate hydrolase: EZH22_00050.
7) 2-Hydroxy-2,4-pentadienoate <=> 4-Hydroxy-2-oxopentanoate. 2-Hydroxy-2,4-pentadienoate + H2O <=> 4-Hydroxy-2-oxopentanoate (R02601, EC 4.2.1.80). Catalysed by 2-keto-4-pentenoate hydratase: EZH22_00045.
8) 4-Hydroxy-2-oxopentanoate <=> Acetaldehyde. Acetaldehyde + Pyruvate <=> 4-Hydroxy-2-oxopentanoate (R00750, EC 4.1.3.39). Catalysed by 4-hydroxy 2-oxovalerate aldolase: dmpG (EZH22_00035).
9) Acetaldehyde <=> Acetyl-CoA. Acetaldehyde + CoA + NAD+ <=> Acetyl-CoA + NADH + H+ (R00228, EC 1.2.1.10). Catalysed by acetaldehyde dehydrogenase: EZH22_00040.

[Entner-Doudoroff pathway, glucose-6P => glyceraldehyde-3P + pyruvate (module M00008, complete in this genome)]
1) beta-D-Glucose 6-phosphate <=> D-Glucono-1,5-lactone 6-phosphate. beta-D-Glucose 6-phosphate + NADP+ <=> D-Glucono-1,5-lactone 6-phosphate + NADPH + H+ (R02736, EC 1.1.1.363, 1.1.1.49). Catalysed by glucose-6-phosphate 1-dehydrogenase: zwf (EZH22_16500).
2) D-Glucono-1,5-lactone 6-phosphate <=> 6-Phospho-D-gluconate. D-Glucono-1,5-lactone 6-phosphate + H2O <=> 6-Phospho-D-gluconate (R02035, EC 3.1.1.31). Catalysed by 6-phosphogluconolactonase: pgl (EZH22_16495); 6-phosphogluconolactonase: EZH22_12285.
3) 6-Phospho-D-gluconate <=> 2-Dehydro-3-deoxy-6-phospho-D-gluconate. 6-Phospho-D-gluconate <=> 2-Dehydro-3-deoxy-6-phospho-D-gluconate + H2O (R02036, EC 4.2.1.12). Catalysed by phosphogluconate dehydratase: EZH22_08830.
4) 2-Dehydro-3-deoxy-6-phospho-D-gluconate <=> D-Glyceraldehyde 3-phosphate + Pyruvate (R05605, EC 4.1.2.14). Catalysed by 2-dehydro-3-deoxyphosphogluconate aldolase / (4S)-4-hydroxy-2-oxoglutarate aldolase: eda (EZH22_24845).

[Assimilatory sulfate reduction, sulfate => H2S (module M00176, complete in this genome)]
1) Sulfate <=> Adenylyl sulfate. ATP + Sulfate <=> Diphosphate + Adenylyl sulfate (R00529, EC 2.7.7.4). Catalysed by bifunctional enzyme CysN/CysC: cysN (EZH22_14740); sulfate adenylyltransferase subunit 2: cysD (EZH22_14745).
2) Adenylyl sulfate <=> 3'-Phosphoadenylyl sulfate. ATP + Adenylyl sulfate <=> ADP + 3'-Phosphoadenylyl sulfate (R00509, EC 2.7.1.25). Catalysed by bifunctional enzyme CysN/CysC: cysN.
3) 3'-Phosphoadenylyl sulfate <=> Sulfite. Thioredoxin + 3'-Phosphoadenylyl sulfate <=> Thioredoxin disulfide + Sulfite + Adenosine 3',5'-bisphosphate (R02021, EC 1.8.4.8). Catalysed by phosphoadenosine phosphosulfate reductase: EZH22_16385.
4) Sulfite <=> Hydrogen sulfide. Hydrogen sulfide + 3 NADP+ + 3 H2O <=> Sulfite + 3 NADPH + 3 H+ (R00858, EC 1.8.1.2). Catalysed by sulfite reductase (NADPH) flavoprotein alpha-component: EZH22_10135, EZH22_26950; sulfite reductase (NADPH) hemoprotein beta-component: EZH22_16395.

[Catechol ortho-cleavage, catechol => 3-oxoadipate (module M00568, complete in this genome)]
1) Catechol <=> cis,cis-Muconate. Catechol + Oxygen <=> cis,cis-Muconate (R00817, EC 1.13.11.1). Catalysed by catechol 1,2-dioxygenase: catA (EZH22_09295).
2) cis,cis-Muconate <=> (S)-5-Oxo-2,5-dihydrofuran-2-acetate (R06989, EC 5.5.1.1). Catalysed by muconate cycloisomerase: EZH22_01085, EZH22_09290.
3) (S)-5-Oxo-2,5-dihydrofuran-2-acetate <=> 2-Oxo-2,3-dihydrofuran-5-acetate (R06990, EC 5.3.3.4). Catalysed by muconolactone D-isomerase: catC (EZH22_09430).
4) 2-Oxo-2,3-dihydrofuran-5-acetate <=> 3-Oxoadipate. 2-Oxo-2,3-dihydrofuran-5-acetate + H2O <=> 3-Oxoadipate (R02991, EC 3.1.1.24). Catalysed by 3-oxoadipate enol-lactonase: pcaD (EZH22_09460), pcaD (EZH22_17385), EZH22_19995.

[Pentose phosphate pathway, archaea, fructose-6P => ribose-5P (module M00580, complete in this genome)]
1) D-Fructose 6-phosphate <=> D-arabino-Hex-3-ulose 6-phosphate. D-arabino-Hex-3-ulose 6-phosphate <=> D-Fructose 6-phosphate (R05339, EC 5.3.1.27). Catalysed by 3-hexulose-6-phosphate synthase / 6-phospho-3-hexuloisomerase: EZH22_21185.
2) D-arabino-Hex-3-ulose 6-phosphate <=> D-Ribulose 5-phosphate. D-Ribulose 5-phosphate + Formaldehyde <=> D-arabino-Hex-3-ulose 6-phosphate (R05338, EC 4.1.2.43). Catalysed by 3-hexulose-6-phosphate synthase / 6-phospho-3-hexuloisomerase: EZH22_21185.
3) D-Ribulose 5-phosphate <=> D-Ribose 5-phosphate. Reaction R01056 (rpiA), as in step 12 of module M00165.

[CAM (Crassulacean acid metabolism), dark (module M00168, complete in this genome)]
1) Phosphoenolpyruvate + CO2 <=> Oxaloacetate. Orthophosphate + Oxaloacetate <=> H2O + Phosphoenolpyruvate + CO2 (R00345, EC 4.1.1.31). Catalysed by phosphoenolpyruvate carboxylase: ppc (EZH22_06630).
2) Oxaloacetate <=> (S)-Malate. (S)-Malate + NAD+ <=> Oxaloacetate + NADH + H+ (R00342, EC 1.1.1.37). Catalysed by malate dehydrogenase: mdh (EZH22_03875), EZH22_17810.

[CAM (Crassulacean acid metabolism), light (module M00169, complete in this genome)]
1) (S)-Malate <=> Pyruvate + CO2. (S)-Malate + NADP+ <=> Pyruvate + CO2 + NADPH + H+ (R00216, EC 1.1.1.40). Catalysed by malate dehydrogenase (oxaloacetate-decarboxylating)(NADP+): EZH22_26005.
2) Pyruvate <=> Phosphoenolpyruvate. ATP + Pyruvate + Orthophosphate <=> AMP + Phosphoenolpyruvate + Diphosphate (R00206, EC 2.7.9.1). Catalysed by pyruvate, orthophosphate dikinase: EZH22_03120, EZH22_26280.

[Ethylmalonyl pathway (module M00373, partly present)]
1) Acetyl-CoA <=> Acetoacetyl-CoA. 2 Acetyl-CoA <=> CoA + Acetoacetyl-CoA (R00238, EC 2.3.1.16, 2.3.1.9). Catalysed by acetyl-CoA C-acetyltransferase: EZH22_00350, EZH22_00425, bktB (EZH22_02600), EZH22_04520, EZH22_05245, bktB (EZH22_05815), EZH22_10300, EZH22_10520, EZH22_12385, EZH22_14360, EZH22_16335, EZH22_18200, EZH22_21895, EZH22_26605; acetyl-CoA acyltransferase: EZH22_18540.
2) Acetoacetyl-CoA <=> (R)-3-Hydroxybutanoyl-CoA. (R)-3-Hydroxybutanoyl-CoA + NADP+ <=> Acetoacetyl-CoA + NADPH + H+ (R01977, EC 1.1.1.36). Catalysed by acetoacetyl-CoA reductase: phbB (EZH22_26610).
3) (R)-3-Hydroxybutanoyl-CoA <=> Crotonoyl-CoA. (R)-3-Hydroxybutanoyl-CoA <=> Crotonoyl-CoA + H2O (R03027, EC 4.2.1.55). Catalysed by 3-hydroxybutyryl-CoA dehydratase: EZH22_09630, EZH22_21710.
4) Crotonoyl-CoA <=> (2S)-Ethylmalonyl-CoA. (2S)-Ethylmalonyl-CoA + NADP+ <=> Crotonoyl-CoA + CO2 + NADPH + H+ (R09291, EC 1.3.1.85). Catalysed by crotonyl-CoA carboxylase/reductase: ccrA (EZH22_01060).
5) (2S)-Ethylmalonyl-CoA <=> (2R)-Ethylmalonyl-CoA (R09979, EC 5.1.99.1). Catalysed by methylmalonyl-CoA/ethylmalonyl-CoA epimerase: mce (EZH22_23740).
6) (2R)-Ethylmalonyl-CoA <=> (2S)-Methylsuccinyl-CoA (R09292, EC 5.4.99.63). Catalysed by ethylmalonyl-CoA mutase: EZH22_01050.
7) (2S)-Methylsuccinyl-CoA <=> 2-Methylfumaryl-CoA. (2S)-Methylsuccinyl-CoA + Electron-transferring flavoprotein <=> 2-Methylfumaryl-CoA + Reduced electron-transferring flavoprotein (R09293, EC 1.3.8.12). Catalysed by (2S)-methylsuccinyl-CoA dehydrogenase: EZH22_06665.
8) 2-Methylfumaryl-CoA <=> L-erythro-3-Methylmalyl-CoA. L-erythro-3-Methylmalyl-CoA <=> 2-Methylfumaryl-CoA + H2O (R05076, EC 4.2.1.148). Catalysed by 2-methylfumaryl-CoA hydratase: EZH22_04685.
9) L-erythro-3-Methylmalyl-CoA <=> Propanoyl-CoA + Glyoxylate. Propanoyl-CoA + Glyoxylate <=> L-erythro-3-Methylmalyl-CoA (R00934, EC 4.1.3.24). Catalysed by malyl-CoA/(S)-citramalyl-CoA lyase: EZH22_19265.
10) Glyoxylate <=> L-Malyl-CoA. L-Malyl-CoA <=> Acetyl-CoA + Glyoxylate (R00473, EC 4.1.3.24). Catalysed by malyl-CoA/(S)-citramalyl-CoA lyase: EZH22_19265.
11) L-Malyl-CoA <=> (S)-Malate. Reaction R10612. No gene is listed for this step.
12) From the product of step 9: Propanoyl-CoA <=> (S)-Methylmalonyl-CoA. ATP + Propanoyl-CoA + HCO3- <=> ADP + Orthophosphate + (S)-Methylmalonyl-CoA (R01859, EC 6.4.1.3). Catalysed by propionyl-CoA carboxylase alpha subunit: EZH22_17555; propionyl-CoA carboxylase beta subunit: EZH22_17560.
13) (S)-Methylmalonyl-CoA <=> (R)-Methylmalonyl-CoA. (R)-Methylmalonyl-CoA <=> (S)-Methylmalonyl-CoA (R02765, EC 5.1.99.1). Catalysed by methylmalonyl-CoA/ethylmalonyl-CoA epimerase: mce.
14) (R)-Methylmalonyl-CoA <=> Succinyl-CoA (R00833, EC 5.4.99.2). Catalysed by methylmalonyl-CoA mutase: scpA (EZH22_17535); methylmalonyl-CoA mutase, N-terminal domain: EZH22_28020.

[3-Hydroxypropionate bi-cycle (module M00376, partly present)]
1) Acetyl-CoA <=> Malonyl-CoA. ATP + Acetyl-CoA + HCO3- <=> ADP + Orthophosphate + Malonyl-CoA (R00742, EC 6.4.1.2). Catalysed by acetyl-CoA carboxylase carboxyl transferase subunit alpha: EZH22_13800; acetyl-CoA carboxylase carboxyl transferase subunit beta: EZH22_08305; acetyl-CoA carboxylase biotin carboxyl carrier protein: accB (EZH22_24860).
2) Malonyl-CoA <=> 3-Oxopropanoate. Reaction R00740. No gene is listed for this step.
3) 3-Oxopropanoate <=> 3-Hydroxypropanoate. Reaction R09289. No gene is listed for this step.
4) 3-Hydroxypropanoate <=> 3-Hydroxypropionyl-CoA. Reaction R09286. No gene is listed for this step.
5) 3-Hydroxypropionyl-CoA <=> Propenoyl-CoA. 3-Hydroxypropionyl-CoA <=> Propenoyl-CoA + H2O (R03045, EC 4.2.1.17). Catalysed by enoyl-CoA hydratase: EZH22_10815; 3-hydroxyacyl-CoA dehydrogenase / enoyl-CoA hydratase / 3-hydroxybutyryl-CoA epimerase: EZH22_12390.
6) Propenoyl-CoA <=> Propanoyl-CoA. Propanoyl-CoA + NADP+ <=> Propenoyl-CoA + NADPH + H+ (R00919, EC 1.3.1.-). Catalysed by acrylyl-CoA reductase (NADPH): EZH22_27475.
7) Propanoyl-CoA <=> (S)-Methylmalonyl-CoA. Reaction R01859 (EZH22_17555, EZH22_17560), as in step 12 of module M00373.
8) (S)-Methylmalonyl-CoA <=> (R)-Methylmalonyl-CoA. Reaction R02765 (mce), as in step 13 of module M00373.
9) (R)-Methylmalonyl-CoA <=> Succinyl-CoA. Reaction R00833 (scpA, EZH22_28020), as in step 14 of module M00373.
10) Succinyl-CoA <=> Succinate. Reaction R00406. No gene is listed for this step.
11) Succinate <=> Fumarate. Quinone + Succinate <=> Hydroquinone + Fumarate (R02164, EC 1.3.5.1). Catalysed by succinate dehydrogenase flavoprotein subunit: EZH22_04710, EZH22_12955; succinate dehydrogenase iron-sulfur subunit: EZH22_04715; succinate dehydrogenase cytochrome b subunit: sdhC (EZH22_04700); succinate dehydrogenase membrane anchor subunit: sdhD (EZH22_04705).
12) Fumarate <=> (S)-Malate. (S)-Malate <=> Fumarate + H2O (R01082, EC 4.2.1.2). Catalysed by fumarate hydratase, class II: fumC (EZH22_17780).
13) (S)-Malate <=> L-Malyl-CoA. Reaction R00406. No gene is listed for this step.
14) L-Malyl-CoA <=> Acetyl-CoA + Glyoxylate. Reaction R00473 (EZH22_19265), as in step 10 of module M00373.
15) From the product of step 6: Propanoyl-CoA <=> L-erythro-3-Methylmalyl-CoA. Reaction R00934 (EZH22_19265), as in step 9 of module M00373.
16) L-erythro-3-Methylmalyl-CoA <=> 2-Methylfumaryl-CoA. Reaction R05076 (EZH22_04685), as in step 8 of module M00373.
17) 2-Methylfumaryl-CoA <=> 3-Methylfumaryl-CoA. Reaction R09283. No gene is listed for this step.
18) 3-Methylfumaryl-CoA <=> (3S)-Citramalyl-CoA. 3-Methylfumaryl-CoA + H2O <=> (3S)-Citramalyl-CoA (R09282, EC 4.2.1.153). Catalysed by 3-methylfumaryl-CoA hydratase: EZH22_00440, EZH22_12120, EZH22_23005, EZH22_28780.
19) (3S)-Citramalyl-CoA <=> Acetyl-CoA + Pyruvate (R00237, EC 4.1.3.25). Catalysed by malyl-CoA/(S)-citramalyl-CoA lyase: EZH22_19265.

[Pentose phosphate pathway (Pentose phosphate cycle) (module M00004, partly present)]
1) beta-D-Glucose 6-phosphate <=> D-Glucono-1,5-lactone 6-phosphate. Reaction R02736 (zwf), as in step 1 of module M00008. Alternatively: beta-D-Glucose 6-phosphate + NAD+ <=> D-Glucono-1,5-lactone 6-phosphate + NADH + H+ (R10907, EC 1.1.1.363). Catalysed by glucose-6-phosphate 1-dehydrogenase: zwf.
2) D-Glucono-1,5-lactone 6-phosphate <=> 6-Phospho-D-gluconate. Reaction R02035 (pgl, EZH22_12285), as in step 2 of module M00008.
3) 6-Phospho-D-gluconate <=> D-Ribulose 5-phosphate. Reaction R01528 or R10221. No gene is listed for this step.
4) D-Ribulose 5-phosphate <=> D-Xylulose 5-phosphate. Reaction R01529 (rpe), as in step 13 of module M00165.
5) From the product of step 3: D-Ribulose 5-phosphate <=> D-Ribose 5-phosphate. Reaction R01056 (rpiA), as in step 12 of module M00165.
6) D-Ribose 5-phosphate + D-Xylulose 5-phosphate <=> Sedoheptulose 7-phosphate + D-Glyceraldehyde 3-phosphate. Reaction R01641 (tkt), as in step 11 of module M00165.
7) Sedoheptulose 7-phosphate + D-Glyceraldehyde 3-phosphate <=> D-Erythrose 4-phosphate + D-Fructose 6-phosphate. Reaction R08575 (EZH22_15145), as in step 9 of module M00165.
8) D-Erythrose 4-phosphate + D-Xylulose 5-phosphate <=> D-Fructose 6-phosphate + D-Glyceraldehyde 3-phosphate. Reaction R01067 (tkt), as in step 7 of module M00165.
9) D-Fructose 6-phosphate <=> alpha-D-Glucose 6-phosphate. alpha-D-Glucose 6-phosphate <=> D-Fructose 6-phosphate (R13199, EC 5.3.1.9). Catalysed by glucose-6-phosphate isomerase: pgi (EZH22_16490).
10) alpha-D-Glucose 6-phosphate <=> beta-D-Glucose 6-phosphate (R02739, EC 5.3.1.9). Catalysed by glucose-6-phosphate isomerase: pgi.

[Reductive citrate cycle (Arnon-Buchanan cycle) (module M00173, partly present)]
1) Acetyl-CoA <=> Pyruvate. Reaction R01196 or R10866. No gene is listed for this step.
2) Pyruvate <=> Phosphoenolpyruvate. Reaction R00206 (EZH22_03120, EZH22_26280), as in step 2 of module M00169.
3) Phosphoenolpyruvate <=> Oxaloacetate. Reaction R00345 (ppc), as in step 1 of module M00168.
4) Oxaloacetate <=> (S)-Malate. Reaction R00342 (mdh, EZH22_17810), as in step 2 of module M00168.
5) (S)-Malate <=> Fumarate. Reaction R01082 (fumC), as in step 12 of module M00376.
6) Fumarate <=> Succinate. Reaction R02164 (EZH22_04710, EZH22_12955, EZH22_04715, sdhC, sdhD), as in step 11 of module M00376.
7) Succinate <=> Succinyl-CoA. ATP + Succinate + CoA <=> ADP + Orthophosphate + Succinyl-CoA (R00405, EC 6.2.1.5). Catalysed by succinyl-CoA synthetase alpha subunit: sucD (EZH22_03135), sucD (EZH22_03865), EZH22_25700; succinyl-CoA synthetase beta subunit: sucC (EZH22_03140), sucC (EZH22_03870), EZH22_25705.
8) Succinyl-CoA <=> 2-Oxoglutarate. Reaction R01197. No gene is listed for this step.
9) 2-Oxoglutarate <=> Isocitrate. Isocitrate + NADP+ <=> 2-Oxoglutarate + CO2 + NADPH + H+ (R00267, EC 1.1.1.42). Catalysed by isocitrate dehydrogenase: EZH22_23060.
10) Isocitrate <=> cis-Aconitate. Isocitrate <=> cis-Aconitate + H2O (R01900, EC 4.2.1.3). Catalysed by aconitate hydratase: acnA (EZH22_27430).
11) cis-Aconitate <=> Citrate. Citrate <=> cis-Aconitate + H2O (R01325, EC 4.2.1.3). Catalysed by aconitate hydratase: acnA.
12) Citrate <=> (3S)-Citryl-CoA. Reaction R01322. No gene is listed for this step.
13) (3S)-Citryl-CoA <=> Oxaloacetate + Acetyl-CoA. Reaction R00354. No gene is listed for this step.

[Catechol meta-cleavage, catechol => acetyl-CoA / 4-methylcatechol => propanoyl-CoA (module M00569, partly present)]
1) Catechol <=> 2-Hydroxymuconate semialdehyde. Catechol + Oxygen <=> 2-Hydroxymuconate semialdehyde (R00816, EC 1.13.11.2). Catalysed by catechol 2,3-dioxygenase: EZH22_01035.
2) 2-Hydroxymuconate semialdehyde <=> 2-Hydroxymuconate. 2-Hydroxymuconate semialdehyde + NAD+ + H2O <=> 2-Hydroxymuconate + NADH + H+ (R02762, EC 1.2.1.85). Catalysed by aminomuconate-semialdehyde/2-hydroxymuconate-6-semialdehyde dehydrogenase: EZH22_00770.
3) 2-Hydroxymuconate <=> gamma-Oxalocrotonate (R03966, EC 5.3.2.6). Catalysed by 4-oxalocrotonate tautomerase: EZH22_01300.
4) gamma-Oxalocrotonate <=> 2-Hydroxy-2,4-pentadienoate. Reaction R02602. No gene is listed for this step.
5) 2-Hydroxy-2,4-pentadienoate <=> 4-Hydroxy-2-oxopentanoate. Reaction R02601 (EZH22_00045), as in step 7 of module M00545.
6) 4-Hydroxy-2-oxopentanoate <=> Pyruvate + Acetaldehyde. Reaction R00750 (dmpG), as in step 8 of module M00545.
7) Acetaldehyde <=> Acetyl-CoA. Reaction R00228 (EZH22_00040), as in step 9 of module M00545.
8) New starting compound: 4-Methylcatechol <=> 2-Hydroxy-5-methyl-cis,cis-muconic semialdehyde. 4-Methylcatechol + Oxygen <=> 2-Hydroxy-5-methyl-cis,cis-muconic semialdehyde (R05295, EC 1.13.11.2). Catalysed by catechol 2,3-dioxygenase: EZH22_01035.
9) 2-Hydroxy-5-methyl-cis,cis-muconic semialdehyde <=> 2-Hydroxy-5-methyl-cis,cis-muconate. 2-Hydroxy-5-methyl-cis,cis-muconic semialdehyde + NAD+ + H2O <=> 2-Hydroxy-5-methyl-cis,cis-muconate + NADH + H+ (R05353, EC 1.2.1.85). Catalysed by aminomuconate-semialdehyde/2-hydroxymuconate-6-semialdehyde dehydrogenase: EZH22_00770.
10) 2-Hydroxy-5-methyl-cis,cis-muconate <=> 2-Oxo-5-methyl-cis-muconate (R05389, EC 5.3.2.6). Catalysed by 4-oxalocrotonate tautomerase: EZH22_01300.
11) 2-Oxo-5-methyl-cis-muconate <=> 2-Hydroxy-cis-hex-2,4-dienoate. Reaction R05374. No gene is listed for this step.
12) 2-Hydroxy-cis-hex-2,4-dienoate <=> 4-Hydroxy-2-oxohexanoic acid. Reaction R05864. No gene is listed for this step.
13) 4-Hydroxy-2-oxohexanoic acid <=> Pyruvate + Propanal. Reaction R05298. No gene is listed for this step.
14) Propanal <=> Propanoyl-CoA. Reaction R09097. No gene is listed for this step.

[Phenylacetate degradation, phenylaxetate => acetyl-CoA/succinyl-CoA (module M00878, partly present)]
1) Phenylacetic acid <=> Phenylacetyl-CoA. ATP + Phenylacetic acid + CoA <=> AMP + Diphosphate + Phenylacetyl-CoA (R02539, EC 6.2.1.30). Catalysed by phenylacetate-CoA ligase: paaF (EZH22_14540), EZH22_28635.
2) Phenylacetyl-CoA <=> 2-(1,2-Epoxy-1,2-dihydrophenyl)acetyl-CoA. Phenylacetyl-CoA + Oxygen + NADPH + H+ <=> 2-(1,2-Epoxy-1,2-dihydrophenyl)acetyl-CoA + H2O + NADP+ (R09838, EC 1.14.13.149). Catalysed by ring-1,2-phenylacetyl-CoA epoxidase subunit PaaA: paaA (EZH22_14515); ring-1,2-phenylacetyl-CoA epoxidase subunit PaaB: paaB (EZH22_14520); ring-1,2-phenylacetyl-CoA epoxidase subunit PaaC: paaC (EZH22_14525); ring-1,2-phenylacetyl-CoA epoxidase subunit PaaD: paaJ (EZH22_14530); ring-1,2-phenylacetyl-CoA epoxidase subunit PaaE: paaK (EZH22_14535).
3) 2-(1,2-Epoxy-1,2-dihydrophenyl)acetyl-CoA <=> 2-Oxepin-2(3H)-ylideneacetyl-CoA (R09837, EC 5.3.3.18). Catalysed by 2-(1,2-epoxy-1,2-dihydrophenyl)acetyl-CoA isomerase: EZH22_02605, EZH22_14160, EZH22_14550, EZH22_16405, EZH22_21905, EZH22_28855.
4) 2-Oxepin-2(3H)-ylideneacetyl-CoA <=> 3-Oxo-5,6-dehydrosuberyl-CoA semialdehyde. 2-Oxepin-2(3H)-ylideneacetyl-CoA + H2O <=> 3-Oxo-5,6-dehydrosuberyl-CoA semialdehyde (R09836, EC 3.3.2.12). Catalysed by oxepin-CoA hydrolase / 3-oxo-5,6-dehydrosuberyl-CoA semialdehyde dehydrogenase: paaZ (EZH22_14570).
5) 3-Oxo-5,6-dehydrosuberyl-CoA semialdehyde <=> 3-Oxo-5,6-dehydrosuberyl-CoA. 3-Oxo-5,6-dehydrosuberyl-CoA semialdehyde + NADP+ + H2O <=> 3-Oxo-5,6-dehydrosuberyl-CoA + NADPH + H+ (R09820, EC 1.2.1.91). Catalysed by oxepin-CoA hydrolase / 3-oxo-5,6-dehydrosuberyl-CoA semialdehyde dehydrogenase: paaZ.
6) 3-Oxo-5,6-dehydrosuberyl-CoA <=> 5-Carboxy-2-pentenoyl-CoA. 3-Oxo-5,6-dehydrosuberyl-CoA + CoA <=> 5-Carboxy-2-pentenoyl-CoA + Acetyl-CoA (R09839, EC 2.3.1.223). Catalysed by 2-(1,2-epoxy-1,2-dihydrophenyl)acetyl-CoA isomerase: EZH22_02605, EZH22_14160, EZH22_14550, EZH22_16405, EZH22_21905, EZH22_28855.
7) 5-Carboxy-2-pentenoyl-CoA <=> (3S)-3-Hydroxyadipyl-CoA. 5-Carboxy-2-pentenoyl-CoA + H2O <=> (3S)-3-Hydroxyadipyl-CoA (R06942, EC 4.2.1.17). Catalysed by enoyl-CoA hydratase: EZH22_10815; 3-hydroxyacyl-CoA dehydrogenase / enoyl-CoA hydratase / 3-hydroxybutyryl-CoA epimerase: EZH22_12390.
8) (3S)-3-Hydroxyadipyl-CoA <=> 3-Oxoadipyl-CoA. (3S)-3-Hydroxyadipyl-CoA + NAD+ <=> 3-Oxoadipyl-CoA + NADH + H+ (R06941, EC 1.1.1.157, 1.1.1.35). Catalysed by 3-hydroxybutyryl-CoA dehydrogenase: EZH22_07090, EZH22_12555, EZH22_14115; 3-hydroxyacyl-CoA dehydrogenase / enoyl-CoA hydratase / 3-hydroxybutyryl-CoA epimerase: EZH22_12390.
9) 3-Oxoadipyl-CoA <=> Succinyl-CoA. Succinyl-CoA + Acetyl-CoA <=> CoA + 3-Oxoadipyl-CoA (R00829, EC 2.3.1.16, 2.3.1.174). Catalysed by acetyl-CoA acyltransferase: EZH22_18540; 3-oxoadipyl-CoA thiolase: pcaF (EZH22_09420), pcaF (EZH22_14560), pcaF (EZH22_27920).

[Benzoate degradation, benzoate => catechol / methylbenzoate => methylcatechol (module M00551, partly present)]
1) Benzoate <=> (1R,6S)-1,6-Dihydroxycyclohexa-2,4-diene-1-carboxylate. Benzoate + NADH + H+ + Oxygen <=> (1R,6S)-1,6-Dihydroxycyclohexa-2,4-diene-1-carboxylate + NAD+ (R05621, EC 1.14.12.10). Catalysed by benzoate/toluate 1,2-dioxygenase reductase component: EZH22_21180.
2) (1R,6S)-1,6-Dihydroxycyclohexa-2,4-diene-1-carboxylate <=> Catechol. (1R,6S)-1,6-Dihydroxycyclohexa-2,4-diene-1-carboxylate + NAD+ <=> Catechol + NADH + CO2 + H+ (R00813, EC 1.3.1.25). Catalysed by dihydroxycyclohexadiene carboxylate dehydrogenase: EZH22_09305.
3) New starting compound: Toluate <=> cis-1,2-Dihydroxy-4-methylcyclohexa-3,5-diene-1-carboxylate. Toluate + Oxygen + NADH + H+ <=> cis-1,2-Dihydroxy-4-methylcyclohexa-3,5-diene-1-carboxylate + NAD+ (R05290, EC 1.14.12.-). Catalysed by benzoate/toluate 1,2-dioxygenase reductase component: EZH22_21180.
4) cis-1,2-Dihydroxy-4-methylcyclohexa-3,5-diene-1-carboxylate <=> 4-Methylcatechol. cis-1,2-Dihydroxy-4-methylcyclohexa-3,5-diene-1-carboxylate + NAD+ <=> 4-Methylcatechol + CO2 + NADH + H+ (R05292, EC 1.3.1.67). Catalysed by dihydroxycyclohexadiene carboxylate dehydrogenase: EZH22_09305.
5) New starting compound: o-Toluate <=> 1,2-Dihydroxy-6-methylcyclohexa-3,5-dienecarboxylate. o-Toluate + Oxygen + NADH + H+ <=> 1,2-Dihydroxy-6-methylcyclohexa-3,5-dienecarboxylate + NAD+ (R05428, EC 1.14.12.-). Catalysed by benzoate/toluate 1,2-dioxygenase reductase component: EZH22_21180.
6) 1,2-Dihydroxy-6-methylcyclohexa-3,5-dienecarboxylate <=> 2,3-Dihydroxytoluene. 1,2-Dihydroxy-6-methylcyclohexa-3,5-dienecarboxylate + NAD+ <=> 2,3-Dihydroxytoluene + NADH + CO2 + H+ (R05314, EC 1.3.1.68). Catalysed by dihydroxycyclohexadiene carboxylate dehydrogenase: EZH22_09305.
7) New starting compound: m-Methylbenzoate <=> 1,6-Dihydroxy-5-methylcyclohexa-2,4-dienecarboxylate. m-Methylbenzoate + NADH + Oxygen + H+ <=> 1,6-Dihydroxy-5-methylcyclohexa-2,4-dienecarboxylate + NAD+ (R05665, EC 1.14.12.-). Catalysed by benzoate/toluate 1,2-dioxygenase reductase component: EZH22_21180.
8) 1,6-Dihydroxy-5-methylcyclohexa-2,4-dienecarboxylate <=> 2,3-Dihydroxytoluene. 1,6-Dihydroxy-5-methylcyclohexa-2,4-dienecarboxylate + NAD+ <=> 2,3-Dihydroxytoluene + CO2 + NADH + H+ (R05309, EC 1.3.1.-). Catalysed by dihydroxycyclohexadiene carboxylate dehydrogenase: EZH22_09305.

[Formaldehyde assimilation, serine pathway (module M00346, partly present)]
1) Glycine <=> L-Serine. 5,10-Methylenetetrahydrofolate + Glycine + H2O <=> Tetrahydrofolate + L-Serine (R00945, EC 2.1.2.1). Catalysed by glycine hydroxymethyltransferase: EZH22_20330.
2) L-Serine <=> Hydroxypyruvate. Reaction R00588. No gene is listed for this step.
3) Hydroxypyruvate <=> D-Glycerate. D-Glycerate + NAD+ <=> Hydroxypyruvate + NADH + H+ (R01388, EC 1.1.1.26, 1.1.1.81). Catalysed by glyoxylate reductase: EZH22_27385; glyoxylate/hydroxypyruvate reductase: EZH22_03605, EZH22_09395.
4) D-Glycerate <=> 2-Phospho-D-glycerate. D-Glycerate + ATP <=> 2-Phospho-D-glycerate + ADP (R08572, EC 2.7.1.165). Catalysed by glycerate 2-kinase: EZH22_26625.
5) 2-Phospho-D-glycerate <=> Phosphoenolpyruvate. 2-Phospho-D-glycerate <=> Phosphoenolpyruvate + H2O (R00658, EC 4.2.1.11). Catalysed by enolase 1/2/3: eno (EZH22_20155).
6) Phosphoenolpyruvate <=> Oxaloacetate. Reaction R00345 (ppc), as in step 1 of module M00168.
7) Oxaloacetate <=> (S)-Malate. Reaction R00342 (mdh, EZH22_17810), as in step 2 of module M00168.
8) (S)-Malate <=> L-Malyl-CoA. Reaction R01256. No gene is listed for this step.
9) L-Malyl-CoA <=> Glyoxylate. Reaction R00473 (EZH22_19265), as in step 10 of module M00373.
10) Glyoxylate <=> Glycine. Reaction R00588. No gene is listed for this step.

[Benzoate degradation, cyclohexanecarboxylic acid =>pimeloyl-CoA (module M00540, partly present)]
1) Cyclohexane-1-carboxylate <=> Cyclohexane-1-carbonyl-CoA. Cyclohexane-1-carboxylate + CoA + ATP <=> Cyclohexane-1-carbonyl-CoA + AMP + Diphosphate (R05620, EC 6.2.1.-). Catalysed by cyclohexanecarboxylate-CoA ligase: EZH22_12680.
2) Cyclohexane-1-carbonyl-CoA <=> Cyclohex-1-ene-1-carbonyl-CoA. Cyclohexane-1-carbonyl-CoA + Acceptor <=> Cyclohex-1-ene-1-carbonyl-CoA + Reduced acceptor (R05619, EC 1.3.-.-). Catalysed by cyclohexanecarboxyl-CoA dehydrogenase: aliB (EZH22_12685), EZH22_28620.
3) Cyclohex-1-ene-1-carbonyl-CoA <=> 2-Hydroxycyclohexane-1-carbonyl-CoA. Reaction R05600. No gene is listed for this step.
4) 2-Hydroxycyclohexane-1-carbonyl-CoA <=> 2-Oxocyclohexane-1-carbonyl-CoA. 2-Hydroxycyclohexane-1-carbonyl-CoA + NAD+ <=> 2-Oxocyclohexane-1-carbonyl-CoA + NADH + H+ (R05582, EC 1.1.1.-). Catalysed by 2-hydroxycyclohexanecarboxyl-CoA dehydrogenase: EZH22_12585, EZH22_12655, EZH22_21855, EZH22_28585, EZH22_29000.
5) 2-Oxocyclohexane-1-carbonyl-CoA <=> Pimeloyl-CoA. 2-Oxocyclohexane-1-carbonyl-CoA + H2O <=> Pimeloyl-CoA (R05592, EC 3.1.2.-). Catalysed by 2-ketocyclohexanecarboxyl-CoA hydrolase: badI (EZH22_12675).

[Assimilatory nitrate reduction, nitrate => ammonia (module M00531, partly present)]
1) Nitrate <=> Nitrite. Nitrite + Acceptor + H2O <=> Nitrate + Reduced acceptor (R00798, EC 1.7.99.-). Catalysed by nitrate reductase / nitrite oxidoreductase, beta subunit: narH (EZH22_25630); assimilatory nitrate reductase catalytic subunit: EZH22_26955; nitrate reductase gamma subunit: narI (EZH22_25640).
2) Nitrite <=> Ammonia. Ammonia + 3 NAD+ + 2 H2O <=> Nitrite + 3 NADH + 3 H+ (R00787, EC 1.7.1.4). Catalysed by nitrite reductase [NAD(P)H] large subunit: EZH22_26940. Alternatively: Ammonia + 3 NADP+ + 2 H2O <=> Nitrite + 3 NADPH + 3 H+ (R00789, EC 1.7.1.4). Catalysed by nitrite reductase [NAD(P)H] large subunit: EZH22_26940.

[Nicotinate degradation, nicotinate => fumarate (module M00622, partly present)]
1) Nicotinate <=> 6-Hydroxynicotinate. Nicotinate + H2O + 2 Ferricytochrome <=> 6-Hydroxynicotinate + 2 Ferrocytochrome + 2 H+ (R09473, EC 1.17.2.1). Catalysed by nicotinate dehydrogenase subunit A: EZH22_09205, EZH22_20080; nicotinate dehydrogenase subunit B: EZH22_09210.
2) 6-Hydroxynicotinate <=> 2,5-Dihydroxypyridine. 6-Hydroxynicotinate + NADH + Oxygen + H+ <=> 2,5-Dihydroxypyridine + NAD+ + CO2 + H2O (R08764, EC 1.14.13.114). Catalysed by 6-hydroxynicotinate 3-monooxygenase: EZH22_19720.
3) 2,5-Dihydroxypyridine <=> N-Formylmaleamic acid. Reaction R09125. No gene is listed for this step.
4) N-Formylmaleamic acid <=> Maleamate. Reaction R09126. No gene is listed for this step.
5) Maleamate <=> Maleic acid. Reaction R03540. No gene is listed for this step.
6) Maleic acid <=> Fumarate (R01087, EC 5.2.1.1). Catalysed by maleate isomerase: EZH22_00615, EZH22_02425, EZH22_25220.

[Galacturonate degradation, bacteria, galacturonate => pyruvate + glyceraldehyde-3P (module M00631, partly present)]
1) D-Galacturonate <=> D-Tagaturonate (R01983, EC 5.3.1.12). Catalysed by glucuronate isomerase: uxaC (EZH22_13745).
2) D-Tagaturonate <=> D-Altronate. Reaction R02555. No gene is listed for this step.
3) D-Altronate <=> 2-Dehydro-3-deoxy-D-gluconate. Reaction R01540. No gene is listed for this step.
4) 2-Dehydro-3-deoxy-D-gluconate <=> 2-Dehydro-3-deoxy-6-phospho-D-gluconate. ATP + 2-Dehydro-3-deoxy-D-gluconate <=> ADP + 2-Dehydro-3-deoxy-6-phospho-D-gluconate (R01541, EC 2.7.1.45). Catalysed by 2-dehydro-3-deoxygluconokinase: EZH22_06345.
